AGORA2 Salmonella enterica subsp enterica serovar Heidelberg str CFSAN00322: Ubiquinone and other terpenoid-quinone biosynthesis
Organism: Salmonella enterica subsp enterica serovar Heidelberg str CFSAN00322
24 reactions and 18 genes.

- 2-Octaprenyl-3-methyl-6-methoxy-1,4-benzoquinone + NADPH + O2 => H2O + NADP+ + 2-Octaprenyl-3-methyl-5-hydroxy-6-methoxy-1,4-benzoquinone in the cytosol. oxidoreductase (EC 1.14.13.-), encoded by 1182164.3.200_16.peg. MetaNetX MNXR60025.
- S-Adenosyl-L-methionine + 2-Octaprenyl-3-methyl-5-hydroxy-6-methoxy-1,4-benzoquinone <=> S-Adenosyl-L-homocysteine + Ubiquinone-8 in the cytosol. 3-demethylubiquinone-9 3-o-methyltransferase (EC 2.1.1.64), encoded by 1182164.3.1830_11.peg or 1182164.3.1830_11.peg or 1182164.3.3769_11.peg or 1182164.3.3769_11.peg. MetaNetX MNXR85363.
- 2-Demethylmenaquinone 8 + S-Adenosyl-L-methionine <=> S-Adenosyl-L-homocysteine + H+ + Menaquinone 8 in the cytosol. S-adenosylmethione:2-demthylmenaquinone methyltransferase (menaquinone 8), encoded by 1182164.3.17.peg. MetaNetX MNXR68360.
- 2-Demethylmenaquinol 8 + S-Adenosyl-L-methionine => S-Adenosyl-L-homocysteine + H+ + Menaquinol 8 in the cytosol. S-adenosylmethione:2-demthylmenaquinole methyltransferase (menaquinone 8) (EC 2.1.1.163), no gene assigned. MetaNetX MNXR710.
- chorismate => 4-hydroxybenzoate + Pyruvate in the cytosol. Chorismate pyruvate lyase (EC 4.1.3.40), encoded by 1182164.3.4095_1.peg. MetaNetX MNXR1161.
- 4-hydroxybenzoate + all-trans-Octaprenyl diphosphate => 3-Octaprenyl-4-hydroxybenzoate + Diphosphate in the cytosol. Hydroxybenzoate octaprenyltransferase (EC 2.5.1.39), encoded by 1182164.3.4096_4.peg. MetaNetX MNXR55621.
- 3-Octaprenyl-4-hydroxybenzoate + H+ => 2-Octaprenylphenol + CO2 in the cytosol. Octaprenyl-hydroxybenzoate decarboxylase (EC 4.1.1.-), encoded by 1182164.3.9_6.peg. MetaNetX MNXR3978.
- 2-Octaprenylphenol + H+ + NADPH + O2 => 2-Octaprenyl-6-hydroxyphenol + H2O + NADP+ in the cytosol. R04987 (EC 1.14.13.-), encoded by 1182164.3.4561.peg. MetaNetX MNXR15867.
- 2-Octaprenyl-6-hydroxyphenol + S-Adenosyl-L-methionine => 2-Octaprenyl-6-methoxyphenol + S-Adenosyl-L-homocysteine + H+ in the cytosol. 2-octaprenyl-6-hydroxyphenol methylase (EC 2.1.1.222, 2.1.1.64), encoded by 1182164.3.1830_11.peg or 1182164.3.1830_11.peg or 1182164.3.3769_11.peg or 1182164.3.3769_11.peg. MetaNetX MNXR3953.
- 2-Octaprenyl-6-methoxyphenol + O2 => 2-Octaprenyl-6-methoxy-1,4-benzoquinone + H2O in the cytosol. 2-octaprenyl-6-methoxyphenol hydroxylase (EC 1.14.13.-), encoded by 1182164.3.4562.peg. MetaNetX MNXR80794.
- 2-Octaprenyl-6-methoxyphenol + 2 ATP + 3 H2O + NAD+ => 2-Octaprenyl-6-methoxy-1,4-benzoquinol + 2 ADP + 3 H+ + NADH + 2 phosphate in the cytosol. 2-octaprenyl-6-methoxyphenol hydroxylase (anaerobic) (EC 1.14.13.-), no gene assigned.
- 2-Octaprenyl-6-methoxy-1,4-benzoquinol + S-Adenosyl-L-methionine => 2-Octaprenyl-3-methyl-6-methoxy- 1,4-benzoquinol + S-Adenosyl-L-homocysteine + H+ in the cytosol. 2-Octaprenyl-6-methoxy-benzoquinol methylase (EC 2.1.1.201), no gene assigned. MetaNetX MNXR69584.
- 2-Octaprenyl-3-methyl-6-methoxy- 1,4-benzoquinol + 2 ATP + 3 H2O + NAD+ => 2-Octaprenyl-3-methyl-5-hydroxy-6-methoxy-1,4-benzoquinol + 2 ADP + 3 H+ + NADH + 2 phosphate in the cytosol. 2-Octaprenyl-3-methyl-6-methoxy-1,4-benzoquinol hydroxylase (anaerobic) (EC 1.14.13.-), no gene assigned. MetaNetX MNXR69587.
- 2-Octaprenyl-3-methyl-5-hydroxy-6-methoxy-1,4-benzoquinol + S-Adenosyl-L-methionine => S-Adenosyl-L-homocysteine + H+ + Ubiquinol-8 in the cytosol. 3-Dimethylubiquinonol 3-methyltransferase (EC 2.1.1.64), no gene assigned. MetaNetX MNXR1632.
- 2-Octaprenylphenol + 2 ATP + 3 H2O + NAD+ => 2-Octaprenyl-6-hydroxyphenol + 2 ADP + 3 H+ + NADH + 2 phosphate in the cytosol. 2-Octaprenylphenol hydroxylase (anaerobic), no gene assigned. MetaNetX MNXR3981.
- chorismate <=> Isochorismate in the cytosol. isochorismate synthase (EC 5.4.99.6), encoded by 1182164.3.1795.peg. MetaNetX MNXR3070.
- 2-Oxoglutarate + H+ + Isochorismate => 2-Succinyl-5-enolpyruvyl-6-hydroxy-3-cyclohexene-1-carboxylate + CO2 in the cytosol. 2-succinyl-5-enolpyruvyl-6-hydroxy-3-cyclohexene-1-carboxylic-acid synthase (EC 2.2.1.9), encoded by 1182164.3.1796.peg. MetaNetX MNXR57284.
- 2-Succinyl-5-enolpyruvyl-6-hydroxy-3-cyclohexene-1-carboxylate => 2-Succinyl-6-hydroxy-2,4-cyclohexadiene-1-carboxylate + Pyruvate in the cytosol. 2-succinyl-6-hydroxy-2,4-cyclohexadiene-1-carboxylate synthase (EC 4.2.99.20), encoded by 1182164.3.1797.peg. MetaNetX MNXR57288.
- 2-Succinyl-6-hydroxy-2,4-cyclohexadiene-1-carboxylate => H2O + o-Succinylbenzoate in the cytosol. O-succinylbenzoate-CoA synthase (EC 4.2.1.-), encoded by 1182164.3.1799.peg. MetaNetX MNXR4945.
- ATP + CoA + o-Succinylbenzoate => AMP + Diphosphate + O-Succinylbenzoyl-CoA in the cytosol. o-succinylbenzoate-CoA ligase (EC 6.2.1.26), encoded by 1182164.3.1800.peg. MetaNetX MNXR4944.
- H+ + O-Succinylbenzoyl-CoA => 1,4-Dihydroxy-2-naphthoyl-CoA + H2O in the cytosol. 1,4-dihydroxy-2-naphthoyl-CoA synthase, encoded by CFSAN00322_RS32815.
- 1,4-Dihydroxy-2-naphthoyl-CoA + H2O => CoA + 1,4-Dihydroxy-2-naphthoate + H+ in the cytosol. 1,4-dihydroxy-2-naphthoyl-CoA hydrolase, encoded by 1182164.3.2359.peg.
- 1,4-Dihydroxy-2-naphthoate + all-trans-Octaprenyl diphosphate => 2-Demethylmenaquinone 8 + CO2 + H+ + Diphosphate in the cytosol. 1,4-dihydroxy-2-naphthoate octaprenyltransferase, encoded by 1182164.3.2588.peg.
- O-Succinylbenzoyl-CoA => CoA + 1,4-Dihydroxy-2-naphthoate in the cytosol. naphthoate synthase (EC 4.1.3.36), encoded by 1182164.3.1798.peg. MetaNetX MNXR3857.

Genes: 1182164.3.200_16.peg, 1182164.3.4562.peg, 1182164.3.17.peg, 1182164.3.4095_1.peg, 1182164.3.2588.peg, CFSAN00322_RS32815, 1182164.3.1830_11.peg, 1182164.3.3769_11.peg, 1182164.3.4096_4.peg, 1182164.3.1795.peg, 1182164.3.2359.peg, 1182164.3.4561.peg, 1182164.3.1798.peg, 1182164.3.9_6.peg, 1182164.3.1796.peg, 1182164.3.1797.peg, 1182164.3.1800.peg, 1182164.3.1799.peg